Exchange and demand reactions in Gardnerella vaginalis
Subsystem of 2702.97 (emmamglass/bacterialvaginosis_interactions), a genome-scale metabolic model of Gardnerella vaginalis. It holds 72 reactions.

Boundary reactions, extracellular, both ways: 5-Methyltetrahydrofolate; Citrate; Farnesyldiphosphate; Oxaloacetate; Catechol; Selenate; Celloheptaose; fructoselysine; L-ala-L-gln; Malonyl-CoA; hexadecanoyl-acp; Farnesylfarnesylgeraniol; Tetrathionate; K+; Ala-Ala; Cl-; TPP; Ca2+; 3MOP; Supraene; dAMP; L-alanine-D-glutamate-meso-2,6-diaminoheptanedioate-D-alanine; UDP-N-acetylglucosamine; 3-Methyl-2-oxobutanoate; Co3+; L-ala-L-his; L-Malate; Mn2+; Dethiobiotin; Tetradecenoyl-CoA; Na+; Acetyl-ACP; Sphinganine 1-phosphate; FADH2; Mg; Sulfate; L-ala-L-leu; tetracosanoate; Quinolinate; Selenocysteine; fe3; L-Prolinylglycine; Selenite; L-met-L-ala; methymenaquinol 7; H2O; H+; Sulfite; L-Alanine; L-Arginine; L-Asparagine; L-Aspartate; L-Cysteine; L-Glutamine; L-Glutamate; Glycine; L-Histidine; L-Isoleucine; L-Leucine; L-Lysine; L-Methionine; L-Phenylalanine; L-Proline; L-Serine; L-Threonine; L-Tryptophan; L-Tyrosine; L-Valine; D-Glucose; Co2+; Fe2+.

Boundary reactions, cytosol, leaves the system: Biomass.